One subsystem of AGORA2 Escherichia coli 5905, a genome-scale metabolic model of Escherichia coli 5905, version 2.01: 36 reactions and 64 genes.

1. 6-phospho-beta-glucosidase, EC 3.2.1.86
   H2O + Salicin 6-phosphate -> 2-(Hydroxymethyl)phenol + D-Glucose 6-phosphate  (cytosol)
   Genes: WP_000078748.1 or WP_001301828.1 or BE22_RS06695 or WP_000110345.1

2. alpha-D-Glucose 6-phosphate ketol-isomerase, EC 5.3.1.9
   D-Glucose 6-phosphate <-> beta-D-glucose 6-phosphate  (cytosol)
   Genes: WP_000789986.1 or BE22_RS00910

3. beta-D-Glucose 6-phosphate ketol-isomerase, EC 5.3.1.9
   beta-D-glucose 6-phosphate <-> D-Fructose 6-phosphate  (cytosol)
   Genes: BE22_RS00910 or WP_000789986.1

4. Phosphofructokinase, EC 2.7.1.11
   ATP + D-Fructose 6-phosphate -> ADP + D-Fructose 1,6-bisphosphate + H+  (cytosol)
   Genes: 1005558.3.26_22.peg or 1005558.3.2677_23.peg

5. Fructose-Bisphosphate Aldolase, EC 4.1.2.13
   D-Fructose 1,6-bisphosphate <-> Dihydroxyacetone phosphate + Glyceraldehyde 3-phosphate  (cytosol)
   Genes: 1005558.3.3203_4.peg or 1005558.3.4117_5.peg or 1005558.3.4748_5.peg

6. Triose-Phosphate Isomerase, EC 5.3.1.1
   Dihydroxyacetone phosphate <-> Glyceraldehyde 3-phosphate  (cytosol)
   Genes: 1005558.3.22_45.peg

7. Glyceraldehyde-3-Phosphate Dehydrogenase, EC 1.2.1.12, 1.2.1.59
   Glyceraldehyde 3-phosphate + NAD+ + phosphate <-> 3-Phospho-D-glyceroyl phosphate + H+ + NADH  (cytosol)
   Genes: 1005558.3.2189_11.peg

8. Acylphosphatase, EC 3.6.1.7
   3-Phospho-D-glyceroyl phosphate + H2O -> 3-Phospho-D-glycerate + H+ + phosphate  (cytosol)
   Genes: BE22_RS18960

9. Phosphoglycerate Kinase, EC 2.7.2.3
   3-Phospho-D-glycerate + ATP <-> 3-Phospho-D-glyceroyl phosphate + ADP  (cytosol)
   Genes: 1005558.3.4118_30.peg

10. Diphosphoglyceromutase, EC 5.4.2.4
   3-Phospho-D-glyceroyl phosphate <-> 2,3-bisphosphonato-D-glycerate(5-) + H+  (cytosol)
   Genes: BE22_RS11235 or BE22_RS11295

11. Phosphoglycerate Mutase, EC 5.4.2.1, 5.4.2.11, 5.4.2.12
   D-Glycerate 2-phosphate <-> 3-Phospho-D-glycerate  (cytosol)
   Genes: 1005558.3.1198_33.peg or 1005558.3.299_33.peg or 1005558.3.4907_34.peg

12. Fructose-Bisphosphatase, EC 3.1.3.11
   D-Fructose 1,6-bisphosphate + H2O -> D-Fructose 6-phosphate + phosphate  (cytosol)
   Genes: 1005558.3.152_8.peg or 1005558.3.16_10.peg or 1005558.3.4127_10.peg

13. Glucose-6-Phosphate Isomerase, EC 5.3.1.9
   D-Glucose 6-phosphate <-> D-Fructose 6-phosphate  (cytosol)
   Genes: 1005558.3.5352_27.peg

14. Phosphoglucomutase, EC 5.4.2.2, 5.4.2.5, 5.4.2.8
   D-Glucose 1-phosphate <-> D-Glucose 6-phosphate  (cytosol)
   Genes: BE22_RS20620 or WP_001295675.1

15. Salicin 6 phosphate glucohydrolase, EC 3.2.1.86
   H2O + Salicin 6-phosphate -> 2-(Hydroxymethyl)phenol + beta-D-glucose 6-phosphate  (cytosol)
   Genes: BE22_RS07670 or (WP_001301828.1 or WP_000078748.1 or BE22_RS06695 or WP_000110345.1) or (WP_000078748.1 or WP_001301828.1 or BE22_RS06695 or WP_000110345.1)

16. Arbutin 6-phosphate glucohydrolase, EC 3.2.1.86
   Arbutin 6-phosphate + H2O -> D-Glucose 6-phosphate + Hydroquinone  (cytosol)
   Genes: WP_000110345.1 or BE22_RS06695 or WP_001301828.1 or WP_000078748.1

17. Arbutin 6-phosphate glucohydrolase, EC 3.2.1.86
   Arbutin 6-phosphate + H2O -> beta-D-glucose 6-phosphate + Hydroquinone  (cytosol)
   Genes: BE22_RS07670 or (WP_000078748.1 or WP_001301828.1 or BE22_RS06695 or WP_000110345.1) or (WP_001301828.1 or WP_000078748.1 or WP_000110345.1 or BE22_RS06695)

18. alcohol dehydrogenase (ethanol), EC 1.1.1.1, 1.1.1.71
   Ethanol + NAD+ <-> Acetaldehyde + H+ + NADH  (cytosol)
   Genes: (BE22_RS24840 or WP_001359670.1 or BE22_RS15200 or BE22_RS16640 or WP_000700787.1 or BE22_RS03055 or BE22_RS22315) or (BE22_RS03055 or BE22_RS22315 or WP_000700787.1 or WP_001359670.1 or BE22_RS15200 or BE22_RS24840 or BE22_RS16640)

19. Aldehyde Dehydrogenase (Acetaldehyde, NAD), EC 1.2.1.3, 1.2.1.5
   Acetaldehyde + H2O + NAD+ -> Acetate + 2 H+ + NADH  (cytosol)
   Genes: WP_000153502.1 or WP_001075659.1 or WP_001359414.1 or WP_000115947.1

20. Acetyl Coenzyme A Synthetase, EC 6.2.1.1
   Acetate + ATP + CoA -> Acetyl-CoA + AMP + Diphosphate  (cytosol)
   Genes: WP_000078195.1 or BE22_RS00685

21. pyruvate dehydrogenase (dihydrolipoamide) reversible, EC 2.3.1.12
   S-Acetyldihydrolipoamide + CoA <-> Acetyl-CoA + dihydrolipoamide  (cytosol)
   Genes: BE22_RS23750

22. pyruvate dehydrogenase (dihydrolipoamide dehydrogenase), EC 1.8.1.4
   dihydrolipoamide + NAD+ -> H+ + lipoamide + NADH  (cytosol)
   Genes: BE22_RS23745 or BE22_RS23745 or BE22_RS22450

23. aldehyde dehydrogenase D glyceraldehyde NAD
   D-Glyceraldehyde + H2O + NAD+ -> D-glycerate + 2 H+ + NADH  (cytosol)
   Genes: WP_001075659.1 or WP_001359414.1 or WP_000115947.1 or WP_000153502.1

24. 6-phospho-beta-glucosidase, EC 3.2.1.86
   6-Phospho-beta-D-glucosyl-(1,4)-D-glucose + H2O -> D-Glucose 6-phosphate + D-glucose  (cytosol)
   Genes: (BE22_RS06695 or WP_000110345.1 or WP_001301828.1 or WP_000078748.1) or (WP_001301828.1 or WP_000078748.1 or BE22_RS06695 or WP_000110345.1)

25. aldose 1-epimerase (glucose), reversible, EC 5.1.3.3
   beta D-glucose <-> D-glucose  (cytosol)
   Genes: (BE22_RS20255 or WP_001167549.1) or BE22_RS20240

26. Hexokinase (D-Glucose:ATP), EC 2.7.1.1, 2.7.1.2
   ATP + D-glucose -> ADP + D-Glucose 6-phosphate + H+  (cytosol)
   Genes: WP_000170364.1 or BE22_RS09310

27. Enolase, EC 4.2.1.11
   D-Glycerate 2-phosphate <-> H2O + Phosphoenolpyruvate  (cytosol)
   Genes: 1005558.3.3945_3.peg

28. Pyruvate Kinase, EC 2.7.1.40
   ADP + H+ + Phosphoenolpyruvate -> ATP + Pyruvate  (cytosol)
   Genes: 1005558.3.2629_36.peg or 1005558.3.2820_36.peg

29. L-Lactate Dehydrogenase, EC 1.1.1.27
   L-lactate + NAD+ <-> H+ + NADH + Pyruvate  (cytosol)
   Genes: BE22_RS02965 or BE22_RS02965

30. phosphoenolpyruvate synthase, EC 2.7.9.2
   ATP + H2O + Pyruvate -> AMP + 2 H+ + Phosphoenolpyruvate + phosphate  (cytosol)
   Genes: BE22_RS13290 or WP_000069378.1

31. fructose-1-phosphate kinase, EC 2.7.1.56
   ATP + D-Fructose 1-phosphate -> ADP + D-Fructose 1,6-bisphosphate + H+  (cytosol)
   Genes: ((BE22_RS10320 or WP_000091263.1) and unknown gene) or (BE22_RS20250 or WP_000053415.1)

32. Glucose-1-phosphatase, irreversible
   D-Glucose 1-phosphate + H2O -> D-glucose + phosphate  (cytosol)
   Genes: BE22_RS18420

33. glucose-1-phosphate adenylyltransferase, EC 2.7.7.27
   ATP + D-Glucose 1-phosphate + H+ -> ADP alpha-D-glucoside(2-) + Diphosphate  (cytosol)
   Genes: (WP_000253975.1 or BE22_RS04015) and unknown gene

34. ATPD-glucose 6-phosphotransferase, EC 2.7.1.1
   ATP + beta D-glucose -> ADP + beta-D-glucose 6-phosphate + H+  (cytosol)
   Genes: WP_000170364.1 or BE22_RS09310

35. 3-Phospho-D-erythronate hydro-lyase
   3-Phospho-D-erythronate <-> H2O + Phosphoenol-4-deoxy-3-tetrulosonate  (cytosol)
   Genes: WP_001255621.1 or BE22_RS09885

36. Phosphofructokinase, EC 2.7.1.11
   ATP + D-Tagatose 6-phosphate -> ADP + H+ + D-Tagatose 1,6-biphosphate  (cytosol)
   Genes: (unknown gene and (WP_000091263.1 or BE22_RS10320)) or BE22_RS25555 or (BE22_RS20250 or WP_000053415.1)

Genes: WP_000078748.1, WP_001301828.1, BE22_RS06695, WP_000110345.1, BE22_RS07670, WP_000078195.1, BE22_RS00685, BE22_RS18960, BE22_RS24840, WP_001359670.1, BE22_RS15200, BE22_RS16640, WP_000700787.1, BE22_RS03055, BE22_RS22315, WP_000153502.1, WP_001075659.1, WP_001359414.1, WP_000115947.1, BE22_RS11235, BE22_RS11295, 1005558.3.3945_3.peg, 1005558.3.3203_4.peg, 1005558.3.4117_5.peg, 1005558.3.4748_5.peg, 1005558.3.152_8.peg, 1005558.3.16_10.peg, 1005558.3.4127_10.peg, BE22_RS10320, WP_000091263.1, BE22_RS20250, WP_000053415.1, BE22_RS18420, WP_000789986.1, BE22_RS00910, BE22_RS20255, WP_001167549.1, BE22_RS20240, 1005558.3.2189_11.peg, WP_000253975.1, BE22_RS04015, WP_000170364.1, BE22_RS09310, BE22_RS02965, BE22_RS23750, BE22_RS23745, BE22_RS22450, WP_001255621.1, BE22_RS09885, 1005558.3.26_22.peg, 1005558.3.2677_23.peg, BE22_RS25555, 1005558.3.5352_27.peg, 1005558.3.4118_30.peg, 1005558.3.1198_33.peg, 1005558.3.299_33.peg, 1005558.3.4907_34.peg, BE22_RS20620, WP_001295675.1, BE22_RS13290, WP_000069378.1, 1005558.3.2629_36.peg, 1005558.3.2820_36.peg, 1005558.3.22_45.peg

Subsystem: Glycolysis/gluconeogenesis